A KEGG organism pathway
Organism: Alicyclobacillus acidocaldarius subsp. acidocaldarius Tc-4-1 (Prokaryotes > Bacteria > Bacilli > Alicyclobacillus)
Projected from a reference pathway through KEGG orthologs, so not all of it need apply to this organism.

[Reactions]
Propenoyl-CoA <=> 3-Hydroxypropionyl-CoA. 3-Hydroxypropionyl-CoA <=> Propenoyl-CoA + H2O (R03045, EC 4.2.1.17). Catalysed by enoyl-CoA hydratase: paaG (TC41_0827).
3-Oxopropanoate => Acetyl-CoA. 3-Oxopropanoate + CoA + NAD+ <=> Acetyl-CoA + CO2 + NADH + H+ (R00705, EC 1.2.1.18, 1.2.1.27). Catalysed by malonate-semialdehyde dehydrogenase (acetylating) / methylmalonate-semialdehyde dehydrogenase: TC41_0572, mmsA (TC41_1393).
3-Oxopropanoate => Acetyl-CoA. 3-Oxopropanoate + CoA + NADP+ <=> Acetyl-CoA + CO2 + NADPH + H+ (R00706, EC 1.2.1.18). Catalysed by malonate-semialdehyde dehydrogenase (acetylating) / methylmalonate-semialdehyde dehydrogenase: TC41_0572, mmsA.
2-Methylcitrate => (Z)-But-2-ene-1,2,3-tricarboxylate. 2-Methylcitrate <=> (Z)-But-2-ene-1,2,3-tricarboxylate + H2O (R04424, EC 4.2.1.79). Catalysed by 2-methylcitrate dehydratase: prpD (TC41_0774).
(2S,3R)-3-Hydroxybutane-1,2,3-tricarboxylate <=> Succinate. (2S,3R)-3-Hydroxybutane-1,2,3-tricarboxylate <=> Pyruvate + Succinate (R00409, EC 4.1.3.30). Catalysed by methylisocitrate lyase: TC41_0775.
Propanoyl-CoA <=> Propionyladenylate. Propionyladenylate + CoA <=> AMP + Propanoyl-CoA (R00926, EC 6.2.1.1). Catalysed by acetyl-CoA synthetase: TC41_2177, acs (TC41_0576), TC41_1177, acs (TC41_1395).
Propionyladenylate <=> Propanoate. ATP + Propanoate <=> Diphosphate + Propionyladenylate (R01354, EC 6.2.1.1). Catalysed by acetyl-CoA synthetase: TC41_2177, acs, TC41_1177.
Propanoate <=> Propanoyl-CoA. ATP + Propanoate + CoA <=> ADP + Orthophosphate + Propanoyl-CoA (R00920, EC 6.2.1.13). Catalysed by acetate---CoA ligase (ADP-forming): TC41_0894.
Thiamin diphosphate + 2-Oxobutanoate => 2-(alpha-Hydroxypropyl)thiamine diphosphate. 2-Oxobutanoate + Thiamin diphosphate <=> 2-(alpha-Hydroxypropyl)thiamine diphosphate + CO2 (R10996, EC 1.2.4.4). Catalysed by 2-oxoisovalerate dehydrogenase E1 component subunit alpha: pdhA (TC41_0824); 2-oxoisovalerate dehydrogenase E1 component subunit beta: bkdA2 (TC41_0825).
2-(alpha-Hydroxypropyl)thiamine diphosphate + Enzyme N6-(lipoyl)lysine <=> Enzyme N6-(S-propyldihydrolipoyl)lysine + Thiamin diphosphate (R10997, EC 1.2.4.4). Catalysed by 2-oxoisovalerate dehydrogenase E1 component subunit alpha: pdhA; 2-oxoisovalerate dehydrogenase E1 component subunit beta: bkdA2.
Enzyme N6-(S-propyldihydrolipoyl)lysine => Enzyme N6-(dihydrolipoyl)lysine + Propanoyl-CoA. Propanoyl-CoA + Enzyme N6-(dihydrolipoyl)lysine <=> CoA + Enzyme N6-(S-propyldihydrolipoyl)lysine (R10998, EC 2.3.1.168). Catalysed by 2-oxoisovalerate dehydrogenase E2 component (dihydrolipoyl transacylase): aceF (TC41_0826).
Enzyme N6-(dihydrolipoyl)lysine => Enzyme N6-(lipoyl)lysine. Enzyme N6-(dihydrolipoyl)lysine + NAD+ <=> Enzyme N6-(lipoyl)lysine + NADH + H+ (R07618, EC 1.8.1.4). Catalysed by dihydrolipoyl dehydrogenase: lpd (TC41_0585).
Propenoyl-CoA => Propanoyl-CoA. Propanoyl-CoA + NADP+ <=> Propenoyl-CoA + NADPH + H+ (R00919, EC 1.3.1.-). Catalysed by acrylyl-CoA reductase (NADPH): TC41_0836.
Acetyl-CoA => Malonyl-CoA. ATP + Acetyl-CoA + HCO3- <=> ADP + Orthophosphate + Malonyl-CoA (R00742, EC 6.4.1.2). Catalysed by acetyl-CoA carboxylase, biotin carboxylase subunit: accC (TC41_2175), TC41_1685; acetyl-CoA carboxylase carboxyl transferase subunit alpha: accA (TC41_2637); acetyl-CoA carboxylase carboxyl transferase subunit beta: accD (TC41_2638); acetyl-CoA carboxylase biotin carboxyl carrier protein: such (TC41_2174), accB (TC41_1687).
(S)-Methylmalonate semialdehyde => Propanoyl-CoA. (S)-Methylmalonate semialdehyde + CoA + NAD+ <=> Propanoyl-CoA + CO2 + NADH + H+ (R00935, EC 1.2.1.27). Catalysed by malonate-semialdehyde dehydrogenase (acetylating) / methylmalonate-semialdehyde dehydrogenase: TC41_0572, mmsA.
Succinate <=> Succinyl-CoA. ATP + Succinate + CoA <=> ADP + Orthophosphate + Succinyl-CoA (R00405, EC 6.2.1.5). Catalysed by succinyl-CoA synthetase alpha subunit: sucD (TC41_1307); succinyl-CoA synthetase beta subunit: sucC (TC41_1305).
Glycerone phosphate => Methylglyoxal. Glycerone phosphate <=> Methylglyoxal + Orthophosphate (R01016, EC 4.2.3.3). Catalysed by methylglyoxal synthase: mgsA (TC41_3145).
(S)-Lactaldehyde <=> Methylglyoxal. (S)-Lactaldehyde + NADP+ <=> Methylglyoxal + NADPH + H+ (R02260, EC 1.1.1.283). Catalysed by methylglyoxal/glyoxal reductase: TC41_0849.

Name of this pathway: Propanoate metabolism - Alicyclobacillus acidocaldarius subsp. acidocaldarius Tc-4-1
KEGG pathway aad00640
Class: Metabolism > Carbohydrate metabolism

[Modules complete in this genome]
Methylcitrate cycle (M00982)
